One subsystem of blankName (saracardoso/Metabolic_Models), a genome-scale metabolic model of Homo sapiens: 4034 reactions and 586 genes (part 19 of 21).

3581. Transport of L-Ascorbate by Svct1 Or Svct2 Transporter
   ascorbate [extracellular] + ATP [cytosol] + H2O [cytosol] + 2 Na+ [extracellular] → ADP [cytosol] + ascorbate [cytosol] + H+ [cytosol] + 2 Na+ [cytosol] + Pi [cytosol]
   Genes: SLC23A2 or SLC23A1
   Evidence: PMID 18094143, 11396616, 17222174 Closed in the default model.

3582. MAR05035
   uridine [cytosol] → uridine [extracellular]
   Genes: SLC29A1 or SLC29A2
   Evidence: PMID 12838422, 12006583, 14747464, 16595656, 17187757, 17279066, 7479738 Closed in the default model.

3583. MAR06351
   Na+ [extracellular] + uridine [extracellular] → Na+ [cytosol] + uridine [cytosol]
   Genes: SLC28A2 or SLC28A1
   Evidence: PMID 12856181, 10772724 Closed in the default model.

3584. MAR07719
   uridine [cytosol] → uridine [mitochondria]
   Genes: SLC29A1 Closed in the default model.

3585. MAR08862
   uridine [cytosol] → uridine [nucleus] Closed in the default model.

3586. MAR07718
   uridine [cytosol] → uridine [lysosome]
   Genes: SLC29A3 Closed in the default model.

3587. MAR06358
   2 Na+ [extracellular] + uridine [extracellular] → 2 Na+ [cytosol] + uridine [cytosol]
   Genes: SLC28A3
   Evidence: PMID 12856181 Closed in the default model.

3588. Uridine Transport in via Proton Symport Reversible
   H+ [extracellular] + uridine [extracellular] → H+ [cytosol] + uridine [cytosol]
   Genes: SLC28A3 Closed in the default model.

3589. MAR05039
   deoxyadenosine [extracellular] + Na+ [extracellular] → deoxyadenosine [cytosol] + Na+ [cytosol]
   Genes: SLC28A1
   Evidence: PMID 12856181, 10772724 Closed in the default model.

3590. MAR06367
   deoxyadenosine [cytosol] → deoxyadenosine [extracellular]
   Genes: SLC29A1 or SLC29A2
   Evidence: PMID 12838422, 12006583, 14747464, 16595656, 17187757, 17279066, 7479738 Closed in the default model.

3591. MAR06363
   deoxyadenosine [extracellular] + 2 Na+ [extracellular] → deoxyadenosine [cytosol] + 2 Na+ [cytosol]
   Genes: SLC28A3
   Evidence: PMID 12856181 Closed in the default model.

3592. MAR05040
   deoxycytidine [extracellular] + Na+ [extracellular] → deoxycytidine [cytosol] + Na+ [cytosol]
   Genes: SLC28A1
   Evidence: PMID 12856181, 10772724 Closed in the default model.

3593. MAR06368
   deoxycytidine [cytosol] ⇌ deoxycytidine [extracellular]
   Genes: SLC29A1 or SLC29A2
   Evidence: PMID 12838422, 12006583, 14747464, 16595656, 17187757, 17279066, 7479738

3594. MAR06364
   deoxycytidine [extracellular] + 2 Na+ [extracellular] → deoxycytidine [cytosol] + 2 Na+ [cytosol]
   Genes: SLC28A3
   Evidence: PMID 12856181 Closed in the default model.

3595. MAR08475
   deoxycytidine [cytosol] ⇌ deoxycytidine [mitochondria]
   Genes: SLC29A1 or SLC29A2
   Evidence: PMID 12838422, 12006583, 14747464, 16595656, 17187757, 17279066, 7479738

3596. MAR08476
   deoxycytidine [cytosol] ⇌ deoxycytidine [nucleus]
   Genes: SLC29A1 or SLC29A2
   Evidence: PMID 12838422, 12006583, 14747464, 16595656, 17187757, 17279066, 7479738

3597. MAR05041
   deoxyguanosine [extracellular] + Na+ [extracellular] → deoxyguanosine [cytosol] + Na+ [cytosol]
   Genes: SLC28A2
   Evidence: PMID 12856181, 10772724 Closed in the default model.

3598. MAR06366
   deoxyguanosine [cytosol] → deoxyguanosine [extracellular]
   Genes: SLC29A1 or SLC29A2
   Evidence: PMID 12838422, 12006583, 14747464, 16595656, 17187757, 17279066, 7479738 Closed in the default model.

3599. MAR06359
   deoxyguanosine [extracellular] + 2 Na+ [extracellular] → deoxyguanosine [cytosol] + 2 Na+ [cytosol]
   Genes: SLC28A3
   Evidence: PMID 12856181 Closed in the default model.

3600. MAR04997
   deoxyguanosine [cytosol] → deoxyguanosine [mitochondria]
   Genes: SLC29A1 or SLC29A2
   Evidence: PMID 12006583, 16595656, 17187757, 3566277

3601. MAR05444
   ATP [cytosol] + H2O [cytosol] + S-glutathionyl-2-4-dinitrobenzene [cytosol] → ADP [cytosol] + H+ [cytosol] + Pi [cytosol] + S-glutathionyl-2-4-dinitrobenzene [extracellular]
   Genes: ABCC5 Closed in the default model.

3602. MAR05445
   ATP [cytosol] + H2O [cytosol] + S-glutathionyl-ethacrynic acid [cytosol] → ADP [cytosol] + H+ [cytosol] + Pi [cytosol] + S-glutathionyl-ethacrynic acid [extracellular]
   Genes: ABCC5 Closed in the default model.

3603. MAR05987
   Fe2+ [extracellular] + H+ [extracellular] → Fe2+ [cytosol] + H+ [cytosol]
   Genes: SLC11A1 or SLC11A2 or SLC40A1
   Evidence: PMID 14530970

3604. MAR09197
   Fe2+ [cytosol] → Fe2+ [extracellular]
   Genes: SLC40A1 Closed in the default model.

3605. MAR05420
   Fe2+ [cytosol] → Fe2+ [mitochondria]
   Genes: SLC25A37 or SLC25A28

3606. Transport of Iron (Fe2+), Mitochondrial
   Fe2+ [cytosol] + H+ [inner mitochondria] → Fe2+ [mitochondria] + H+ [mitochondria]
   Evidence: PMID 10383398, 12755454 Closed in the default model.

3607. MAR05989
   H+ [extracellular] + zinc [extracellular] → H+ [cytosol] + zinc [cytosol]
   Genes: SLC7A6 or SLC39A14 or SLC11A2 or SLC39A8 or SLC39A5 or SLC39A6 or SLC39A3 or SLC39A1 or SLC39A4 or SLC39A2 or SLC39A10
   Evidence: PMID 14530970 Closed in the default model.

3608. MAR06370
   zinc [cytosol] → zinc [extracellular]
   Genes: SLC30A1
   Evidence: PMID 12748859 Closed in the default model.

3609. MAR06059
   H+ [extracellular] + thiamin [extracellular] → H+ [cytosol] + thiamin [cytosol]
   Genes: SLC19A2 or SLC19A3
   Evidence: PMID 14770311 Closed in the default model.

3610. Transport of Thiamine
   ATP [cytosol] + H2O [cytosol] + thiamin [cytosol] → ADP [cytosol] + H+ [cytosol] + Pi [cytosol] + thiamin [extracellular]
   Evidence: PMID 10964259, 8254515 Closed in the default model.

3611. Thiamine Transprot (Passive - Red Blood Cell)
   thiamin [extracellular] → thiamin [cytosol]
   Evidence: PMID 21749716 Closed in the default model.

3612. Thiamine Transport in via Proton Antiport
   H+ [cytosol] + thiamin [extracellular] ⇌ H+ [extracellular] + thiamin [cytosol]
   Genes: SLC19A2 or SLC19A3

3613. MAR06109
   bilirubin [extracellular] + HCO3- [cytosol] + S-glutathionyl-2-4-dinitrobenzene [cytosol] → bilirubin [cytosol] + HCO3- [extracellular] + S-glutathionyl-2-4-dinitrobenzene [extracellular]
   Genes: SLCO1A2 and SLCO1B3
   Evidence: PMID 14579113, 11076396 Closed in the default model.

3614. MAR06110
   bilirubin [extracellular] + HCO3- [cytosol] + S-glutathionyl-ethacrynic acid [cytosol] → bilirubin [cytosol] + HCO3- [extracellular] + S-glutathionyl-ethacrynic acid [extracellular]
   Genes: SLCO1A2 and SLCO1B3
   Evidence: PMID 14579113, 11076396 Closed in the default model.

3615. MAR06186
   HCO3- [cytosol] + prostaglandin D2 [extracellular] + S-glutathionyl-ethacrynic acid [cytosol] → HCO3- [extracellular] + prostaglandin D2 [cytosol] + S-glutathionyl-ethacrynic acid [extracellular]
   Genes: SLCO1B1
   Evidence: PMID 14579113, 11076396 Closed in the default model.

3616. MAR06200
   HCO3- [cytosol] + prostaglandin F2alpha [extracellular] + S-glutathionyl-2-4-dinitrobenzene [cytosol] → HCO3- [extracellular] + prostaglandin F2alpha [cytosol] + S-glutathionyl-2-4-dinitrobenzene [extracellular]
   Genes: SLCO1B1
   Evidence: PMID 14579113, 11076396 Closed in the default model.

3617. MAR06354
   deoxyinosine [extracellular] + Na+ [extracellular] → deoxyinosine [cytosol] + Na+ [cytosol]
   Genes: SLC28A2 or SLC28A3
   Evidence: PMID 12856181, 10772724 Closed in the default model.

3618. MAR06369
   deoxyinosine [cytosol] → deoxyinosine [extracellular]
   Genes: SLC29A1 or SLC29A2
   Evidence: PMID 12838422, 12006583, 14747464, 16595656, 17187757, 17279066, 7479738 Closed in the default model.

3619. MAR06365
   deoxyinosine [extracellular] + 2 Na+ [extracellular] → deoxyinosine [cytosol] + 2 Na+ [cytosol]
   Genes: SLC28A3
   Evidence: PMID 12856181

3620. MAR06991
   nitrite [cytosol] → nitrite [extracellular] Closed in the default model.

3621. Nitrite Dioxide Transport, Assumed Diffusion
   H+ [extracellular] + nitrite [extracellular] ⇌ H+ [cytosol] + nitrite [cytosol]

3622. MAR07629, EC 3.6.3.8
   ATP [cytosol] + 2 Ca2+ [cytosol] + H2O [cytosol] → ADP [cytosol] + 2 Ca2+ [extracellular] + H+ [cytosol] + Pi [cytosol]
   Genes: ATP2C1 or ATP2B4 or ATP2C2 or ATP2B3 or ATP2B1 or ATP2A3 or ATP2B2 or ATP2A2 or ATP2A1 Closed in the default model.

3623. Na+/Ca2+-NH4+ Antiport
   Ca2+ [extracellular] + 4 Na+ [cytosol] + NH4+ [extracellular] → Ca2+ [cytosol] + 4 Na+ [extracellular] + NH4+ [cytosol]
   Genes: SLC24A1 or SLC24A2
   Evidence: PMID 10484410, 10662833, 11294880, 12379639, 14770312, 9478004 Closed in the default model.

3624. MAR07630
   Ca2+ [cytosol] + 3 Na+ [extracellular] → Ca2+ [extracellular] + 3 Na+ [cytosol]
   Genes: SLC8A3 or SLC8A2 or SLC8A1 Closed in the default model.

3625. Calcium (Ca+2) Transport via Diffusion (Extracellular to Cytosol)
   Ca2+ [extracellular] ⇌ Ca2+ [cytosol]
   Evidence: PMID 21749716

3626. MAR07631
   Ca2+ [cytosol] + K+ [cytosol] + 4 Na+ [extracellular] → Ca2+ [extracellular] + K+ [extracellular] + 4 Na+ [cytosol]
   Genes: SLC24A1 or SLC24A4 or SLC24A2 or SLC24A3 or SLC24A5 Closed in the default model.

3627. MAR07632
   Ca2+ [cytosol] + 4 Na+ [extracellular] + NH3 [cytosol] → Ca2+ [extracellular] + 4 Na+ [cytosol] + NH3 [extracellular]
   Genes: SLC24A1 or SLC24A2 Closed in the default model.

3628. Ca ATPase, EC 3.6.3.6
   ATP [cytosol] + Ca2+ [cytosol] + H2O [cytosol] → ADP [cytosol] + Ca2+ [extracellular] + H+ [extracellular] + Pi [cytosol]
   Genes: ATP2B4 or ATP2B3 or ATP2B1 or ATP2B2
   Evidence: PMID 7876199, 8396145

3629. Transport of Homocarnosine
   Ca2+ [cytosol] + H+ [extracellular] + homocarnosine [cytosol] → Ca2+ [extracellular] + H+ [cytosol] + homocarnosine [extracellular]
   Evidence: PMID 24514908 Closed in the default model.

3630. MAR07639
   D-aspartate [extracellular] + H+ [extracellular] + K+ [cytosol] + 3 Na+ [extracellular] → D-aspartate [cytosol] + H+ [cytosol] + K+ [extracellular] + 3 Na+ [cytosol]
   Genes: SLC1A3 or SLC1A6 or SLC1A1 or SLC1A2 or SLC1A7 Closed in the default model.

3631. MAR07640
   D-aspartate [cytosol] ⇌ D-aspartate [peroxisome]

3632. D-Aspartate Transport, Extracellular
   D-aspartate [cytosol] ⇌ D-aspartate [extracellular]

3633. MAR07650
   ATP [cytosol] + estradiol-17beta 3-glucuronide [cytosol] + H2O [cytosol] → ADP [cytosol] + estradiol-17beta 3-glucuronide [extracellular] + H+ [cytosol] + Pi [cytosol]
   Genes: ABCC4

3634. MAR07651
   estradiol-17beta 3-glucuronide [extracellular] + HCO3- [cytosol] → estradiol-17beta 3-glucuronide [cytosol] + HCO3- [extracellular]
   Genes: SLCO1A2 or SLCO4A1 or SLCO1B3 or SLCO1B1 or SLCO1C1 Closed in the default model.

3635. MAR07649
   estradiol-17beta 3-glucuronide [cytosol] ⇌ estradiol-17beta 3-glucuronide [endoplasmic reticulum]
   Genes: SLCO1A2 or SLCO4A1 or SLCO1B3 or SLCO1B1 or SLCO1C1

3636. 17Beta-Estradiol 3-Glucosiduronic Acid Transport by ABCa8
   ATP [cytosol] + estradiol-17beta 3-glucuronide [extracellular] + H2O [cytosol] → ADP [cytosol] + estradiol-17beta 3-glucuronide [cytosol] + H+ [cytosol] + Pi [cytosol]
   Genes: ABCA8 Closed in the default model.

3637. MAR07666
   biotin [extracellular] + H+ [extracellular] → biotin [cytosol] + H+ [cytosol]
   Genes: SLC16A1

3638. MAR07665
   biotin [cytosol] ⇌ biotin [nucleus]

3639. Release of Biotin Across the Basolatral Membrane
   biotin [cytosol] → biotin [extracellular]
   Evidence: PMID 1953660, 21749321

3640. MAR07667
   ATP [cytosol] + biotin [extracellular] + H2O [cytosol] + 2 Na+ [extracellular] → ADP [cytosol] + biotin [cytosol] + H+ [cytosol] + 2 Na+ [cytosol] + Pi [cytosol]
   Genes: SLC5A6

3641. MAR09609
   biotin [extracellular] + 2 Na+ [extracellular] → biotin [cytosol] + 2 Na+ [cytosol]
   Genes: SLC5A6

3642. Biotin Transport via Sodium Symport
   ATP [cytosol] + biotin [extracellular] + H2O [cytosol] + Na+ [extracellular] → ADP [cytosol] + biotin [cytosol] + H+ [cytosol] + Na+ [cytosol] + Pi [cytosol]
   Genes: SLC5A6
   Evidence: PMID 10329687, 10334869, 12646417, 15561972, 9516450

3643. Biotin Uptake (Antiport)
   biotin [extracellular] + H+ [cytosol] → biotin [cytosol] + H+ [extracellular]
   Genes: SLC19A3
   Evidence: PMID 14770311, 15623830 Closed in the default model.

3644. MAR08015
   vitamin D3 [cytosol] → vitamin D3 [extracellular]

3645. MAR08076
   2 HCO3- [cytosol] + Na+ [cytosol] → 2 HCO3- [extracellular] + Na+ [extracellular]
   Genes: SLC4A7 or SLC4A4 or SLC4A9 or SLC4A5 Closed in the default model.

3646. MAR08077
   3 HCO3- [cytosol] + Na+ [cytosol] → 3 HCO3- [extracellular] + Na+ [extracellular]
   Genes: SLC4A7 or SLC4A4 or SLC4A9 or SLC4A5 Closed in the default model.

3647. MAR08364
   acetone [extracellular] + H+ [extracellular] → acetone [cytosol] + H+ [cytosol]
   Genes: SLC16A7 or SLC16A3 or SLC16A1

3648. MAR08365
   acetone [cytosol] + H+ [inner mitochondria] → acetone [mitochondria] + H+ [mitochondria]
   Genes: SLC16A1

3649. Free Diffusion
   acetone [mitochondria] → acetone [extracellular]
   Evidence: PMID 4358819

3650. MAR08635
   bilirubin [extracellular] + HCO3- [cytosol] → bilirubin [cytosol] + HCO3- [extracellular]
   Genes: SLCO1B1 Closed in the default model.

3651. MAR08922
   2 ATP [cytosol] + 2 H2O [cytosol] + 3 L-metanephrine [cytosol] → 2 ADP [cytosol] + 2 H+ [cytosol] + 3 L-metanephrine [extracellular] + 2 Pi [cytosol]

3652. Transport of Metanephrine
   L-metanephrine [extracellular] → L-metanephrine [cytosol]
   Evidence: PMID 24870542 Closed in the default model.

3653. Metanephrine Secretion via Secretory Vesicle (ATP Driven), EC 1.1.1.37
   ATP [cytosol] + H2O [cytosol] + L-metanephrine [cytosol] → ADP [cytosol] + H+ [cytosol] + L-metanephrine [extracellular] + Pi [cytosol] Closed in the default model.

3654. MAR08923
   ATP [cytosol] + H2O [cytosol] + phylloquinone [extracellular] → ADP [cytosol] + H+ [cytosol] + phylloquinone [cytosol] + Pi [cytosol] Closed in the default model.

3655. Transport of Vitamin K into Lymph
   phylloquinone [cytosol] → phylloquinone [extracellular]
   Evidence: PMID 18841274 Closed in the default model.

3656. MAR08929
   D-proline [extracellular] + H+ [extracellular] → D-proline [cytosol] + H+ [cytosol]
   Genes: SLC36A1 Closed in the default model.

3657. D-Proline Transport, Extracellular
   D-proline [cytosol] → D-proline [extracellular] Closed in the default model.

3658. MAR08932
   HCO3- [cytosol] + prostaglandin D2 [extracellular] → HCO3- [extracellular] + prostaglandin D2 [cytosol]
   Genes: SLCO2A1 Closed in the default model.

3659. MAR09178
   etiocholanolone [cytosol] ⇌ etiocholanolone [extracellular]

3660. MAR09180
   D-ornithine [cytosol] → D-ornithine [extracellular] Closed in the default model.

3661. Transport of Ornithine, Extracellular Space
   D-ornithine [cytosol] + H+ [extracellular] ⇌ D-ornithine [extracellular] + H+ [cytosol]
   Evidence: PMID 12807890

3662. MAR09195
   creatinine [cytosol] ⇌ creatinine [extracellular]
   Genes: SLC22A2

3663. MAR09619
   creatinine [extracellular] + H+ [extracellular] → creatinine [cytosol] + H+ [cytosol]
   Genes: SLC47A1 or SLC47A2 Closed in the default model.

3664. MAR09649
   coproporphyrin I [cytosol] ⇌ coproporphyrin I [extracellular]

3665. Transport by OATP1B Carriers into Extracellular Space
   coproporphyrin I [extracellular] + HCO3- [cytosol] → coproporphyrin I [cytosol] + HCO3- [extracellular]
   Genes: SLCO1B3 or SLCO1B1
   Evidence: PMID 26383540 Closed in the default model.

3666. Transport by Atb Binding Cassette Transporter ABCc2 into Extracellular Space, EC 3.6.3.44
   ATP [cytosol] + coproporphyrin I [cytosol] + H2O [cytosol] → ADP [cytosol] + coproporphyrin I [extracellular] + H+ [cytosol] + Pi [cytosol]
   Genes: ABCC2
   Evidence: PMID 19656454 Closed in the default model.

3667. MAR09650
   coproporphyrin III [cytosol] ⇌ coproporphyrin III [extracellular]

3668. Transport by OATP1B Carriers into Extracellular Space, EC 3.6.3.44
   coproporphyrin III [extracellular] + HCO3- [cytosol] → coproporphyrin III [cytosol] + HCO3- [extracellular]
   Genes: SLCO1B3 or SLCO1B1 or SLCO2B1
   Evidence: PMID 26383540 Closed in the default model.

3669. Transport by Atb Binding Cassette Transporter ABCc2 into Extracellular Space
   ATP [cytosol] + coproporphyrin III [cytosol] + H2O [cytosol] → ADP [cytosol] + coproporphyrin III [extracellular] + H+ [cytosol] + Pi [cytosol]
   Genes: ABCC2 or ABCB6
   Evidence: PMID 19656454, 25573285 Closed in the default model.

3670. MAR02116
   vitamin D3 [cytosol] + H+ [inner mitochondria] → H+ [mitochondria] + vitamin D3 [mitochondria]
   Genes: FOSL1 Closed in the default model.

3671. Vitamin D3 Transport from Mitochondria
   vitamin D3 [mitochondria] → vitamin D3 [cytosol] Closed in the default model.

3672. Vitamin D3 Transport in Mitochondria
   vitamin D3 [cytosol] → vitamin D3 [mitochondria] Closed in the default model.

3673. MAR02127
   calcitriol [cytosol] ⇌ calcitriol [mitochondria]

3674. MAR02141, EC 1.14.13.126
   calcitriol + H+ + NADPH + O2 → calcitetrol + H2O + NADP+  (mitochondria)
   Genes: CYP24A1

3675. MAR04743
   5-aminolevulinate [cytosol] ⇌ 5-aminolevulinate [mitochondria]

3676. MAR06332
   ATP [mitochondria] + dADP [cytosol] → ATP [cytosol] + dADP [mitochondria]
   Genes: SLC25A19
   Evidence: PMID 14598172

3677. MAR07804
   dADP [mitochondria] + dCDP [cytosol] ⇌ dADP [cytosol] + dCDP [mitochondria]
   Genes: SLC25A19

3678. MAR06335
   ADP [mitochondria] + dADP [cytosol] → ADP [cytosol] + dADP [mitochondria]
   Genes: SLC25A19
   Evidence: PMID 14598172

3679. MAR07806
   dADP [mitochondria] + dGDP [cytosol] ⇌ dADP [cytosol] + dGDP [mitochondria]
   Genes: SLC25A19

3680. MAR07812
   dADP [cytosol] + dUDP [mitochondria] ⇌ dADP [mitochondria] + dUDP [cytosol]
   Genes: SLC25A19

3681. MAR07820
   dADP [cytosol] + dTDP [mitochondria] ⇌ dADP [mitochondria] + dTDP [cytosol]
   Genes: SLC25A19

3682. MAR07831
   dADP [mitochondria] + dUTP [cytosol] → dADP [cytosol] + dUTP [mitochondria]
   Genes: SLC25A19

3683. MAR07838
   dADP [mitochondria] + dTTP [cytosol] → dADP [cytosol] + dTTP [mitochondria]
   Genes: SLC25A19

3684. MAR07844
   dADP [mitochondria] + dCTP [cytosol] → dADP [cytosol] + dCTP [mitochondria]
   Genes: SLC25A19

3685. MAR07847
   dADP [mitochondria] + dGTP [cytosol] → dADP [cytosol] + dGTP [mitochondria]
   Genes: SLC25A19

3686. MAR07854
   dADP [mitochondria] + dATP [cytosol] → dADP [cytosol] + dATP [mitochondria]
   Genes: SLC25A19

3687. MAR07808
   dTDP [cytosol] + dUDP [mitochondria] ⇌ dTDP [mitochondria] + dUDP [cytosol]
   Genes: SLC25A19

3688. MAR07818
   dGDP [cytosol] + dTDP [mitochondria] ⇌ dGDP [mitochondria] + dTDP [cytosol]
   Genes: SLC25A19

3689. MAR07810
   dGDP [cytosol] + dUDP [mitochondria] ⇌ dGDP [mitochondria] + dUDP [cytosol]
   Genes: SLC25A19

3690. MAR07824
   dCDP [mitochondria] + dGDP [cytosol] ⇌ dCDP [cytosol] + dGDP [mitochondria]
   Genes: SLC25A19

3691. MAR07814
   dCDP [cytosol] + dUDP [mitochondria] ⇌ dCDP [mitochondria] + dUDP [cytosol]
   Genes: SLC25A19

3692. MAR07822
   dCDP [cytosol] + dTDP [mitochondria] ⇌ dCDP [mitochondria] + dTDP [cytosol]
   Genes: SLC25A19

3693. MAR07830
   dATP [cytosol] + dCDP [mitochondria] → dATP [mitochondria] + dCDP [cytosol]
   Genes: SLC25A19

3694. MAR07825
   ADP [mitochondria] + dCDP [cytosol] → ADP [cytosol] + dCDP [mitochondria]
   Genes: SLC25A19

3695. MAR07832
   dCDP [mitochondria] + dUTP [cytosol] → dCDP [cytosol] + dUTP [mitochondria]
   Genes: SLC25A19

3696. MAR07826
   ATP [mitochondria] + dCDP [cytosol] → ATP [cytosol] + dCDP [mitochondria]
   Genes: SLC25A19

3697. MAR07840
   dCDP [mitochondria] + dTTP [cytosol] → dCDP [cytosol] + dTTP [mitochondria]
   Genes: SLC25A19

3698. MAR07841
   dCDP [mitochondria] + dCTP [cytosol] → dCDP [cytosol] + dCTP [mitochondria]
   Genes: SLC25A19

3699. MAR07852
   dCDP [mitochondria] + dGTP [cytosol] → dCDP [cytosol] + dGTP [mitochondria]
   Genes: SLC25A19

3700. MAR07815
   ATP [mitochondria] + dTDP [cytosol] → ATP [cytosol] + dTDP [mitochondria]
   Genes: SLC25A19

3701. MAR07827
   dTDP [mitochondria] + dUTP [cytosol] → dTDP [cytosol] + dUTP [mitochondria]
   Genes: SLC25A19

3702. MAR07816
   ADP [mitochondria] + dTDP [cytosol] → ADP [cytosol] + dTDP [mitochondria]
   Genes: SLC25A19

3703. MAR07836
   dTDP [mitochondria] + dTTP [cytosol] → dTDP [cytosol] + dTTP [mitochondria]
   Genes: SLC25A19

3704. MAR07856
   dTDP [cytosol] → dTDP [nucleus] Closed in the default model.

3705. MAR07848
   dATP [cytosol] + dTDP [mitochondria] → dATP [mitochondria] + dTDP [cytosol]
   Genes: SLC25A19

3706. MAR07850
   dGTP [cytosol] + dTDP [mitochondria] → dGTP [mitochondria] + dTDP [cytosol]
   Genes: SLC25A19

3707. MAR06334
   ATP [mitochondria] + dUDP [cytosol] → ATP [cytosol] + dUDP [mitochondria]
   Genes: SLC25A19
   Evidence: PMID 14598172

3708. MAR07828
   dUDP [mitochondria] + dUTP [cytosol] → dUDP [cytosol] + dUTP [mitochondria]
   Genes: SLC25A19

3709. MAR06337
   ADP [mitochondria] + dUDP [cytosol] → ADP [cytosol] + dUDP [mitochondria]
   Genes: SLC25A19
   Evidence: PMID 14598172

3710. MAR07835
   dTTP [cytosol] + dUDP [mitochondria] → dTTP [mitochondria] + dUDP [cytosol]
   Genes: SLC25A19

3711. MAR07858
   dUDP [cytosol] → dUDP [nucleus] Closed in the default model.

3712. MAR07839
   dATP [cytosol] + dUDP [mitochondria] → dATP [mitochondria] + dUDP [cytosol]
   Genes: SLC25A19

3713. MAR07842
   dCTP [cytosol] + dUDP [mitochondria] → dCTP [mitochondria] + dUDP [cytosol]
   Genes: SLC25A19

3714. MAR07849
   dGTP [cytosol] + dUDP [mitochondria] → dGTP [mitochondria] + dUDP [cytosol]
   Genes: SLC25A19

3715. MAR07829
   dGDP [mitochondria] + dUTP [cytosol] → dGDP [cytosol] + dUTP [mitochondria]
   Genes: SLC25A19

3716. MAR06333
   ATP [mitochondria] + dGDP [cytosol] → ATP [cytosol] + dGDP [mitochondria]
   Genes: SLC25A19
   Evidence: PMID 14598172

3717. MAR07837
   dGDP [mitochondria] + dTTP [cytosol] → dGDP [cytosol] + dTTP [mitochondria]
   Genes: SLC25A19

3718. MAR06336
   ADP [mitochondria] + dGDP [cytosol] → ADP [cytosol] + dGDP [mitochondria]
   Genes: SLC25A19
   Evidence: PMID 14598172

3719. MAR07843
   dCTP [cytosol] + dGDP [mitochondria] → dCTP [mitochondria] + dGDP [cytosol]
   Genes: SLC25A19

3720. MAR07851
   dGDP [mitochondria] + dGTP [cytosol] → dGDP [cytosol] + dGTP [mitochondria]
   Genes: SLC25A19

3721. MAR07853
   dATP [cytosol] + dGDP [mitochondria] → dATP [mitochondria] + dGDP [cytosol]
   Genes: SLC25A19

3722. MAR09179
   D-ornithine [cytosol] ⇌ D-ornithine [peroxisome]

3723. Transport of Ornithine, Peroxisomal
   D-ornithine [peroxisome] + H+ [cytosol] → D-ornithine [cytosol] + H+ [peroxisome]
   Evidence: PMID 12807890 Closed in the default model.

3724. MAR05424
   N-acetylneuraminate [cytosol] ⇌ N-acetylneuraminate [nucleus]

3725. MAR08828
   PI pool [cytosol] → PI pool [nucleus] Closed in the default model.

3726. MAR08894
   GMP [cytosol] → GMP [nucleus] Closed in the default model.

3727. MAR07196
   H+ [cytosol] + N-acetylneuraminate [cytosol] ⇌ H+ [lysosome] + N-acetylneuraminate [lysosome]
   Genes: SLC17A5

3728. MAR07727
   GMP [cytosol] → GMP [lysosome] Closed in the default model.

3729. MAR07331
   GMP [cytosol] ⇌ GMP [Golgi apparatus]

3730. MAR07733
   GDP-L-fucose [cytosol] + GMP [Golgi apparatus] ⇌ GDP-L-fucose [Golgi apparatus] + GMP [cytosol]
   Genes: SLC35C1

3731. MAR01672
   7alpha-hydroxycholest-4-en-3-one [cytosol] → 7alpha-hydroxycholest-4-en-3-one [endoplasmic reticulum]
   Evidence: PMID 12543708 Closed in the default model.

3732. Active Transport
   7alpha-hydroxycholest-4-en-3-one [endoplasmic reticulum] + ATP [endoplasmic reticulum] + H2O [endoplasmic reticulum] → 7alpha-hydroxycholest-4-en-3-one [cytosol] + ADP [endoplasmic reticulum] + H+ [endoplasmic reticulum] + Pi [endoplasmic reticulum]
   Evidence: PMID 12543708 Closed in the default model.

3733. Transport of 7Alpha-Hydroxycholest-4-En-3-One, Active Transport
   7alpha-hydroxycholest-4-en-3-one [cytosol] + ATP [cytosol] + H2O [cytosol] → ADP [cytosol] + H+ [cytosol] + Pi [cytosol] + 7alpha-hydroxycholest-4-en-3-one [extracellular]
   Genes: ABCB11 or ABCC3 or ABCC11
   Evidence: PMID 19498215 Closed in the default model.

3734. Transport of 7Alpha-Hydroxycholest-4-En-3-One, Sodium Symport
   7alpha-hydroxycholest-4-en-3-one [cytosol] + Na+ [cytosol] → Na+ [extracellular] + 7alpha-hydroxycholest-4-en-3-one [extracellular]
   Genes: SLC10A1
   Evidence: PMID 19498215 Closed in the default model.

3735. MAR05203
   apoB100 [cytosol] → apoB100 [endoplasmic reticulum]
   Evidence: PMID 12006608 Closed in the default model.

3736. MAR05211
   apoE [cytosol] → apoE [endoplasmic reticulum]
   Evidence: PMID 12006608 Closed in the default model.

3737. MAR09177
   etiocholanolone [cytosol] ⇌ etiocholanolone [endoplasmic reticulum]

3738. Transport of 3Alpha-Hydroxy-5Beta-Androstan-17-One, Endoplasmatic Reticulum
   ATP [cytosol] + etiocholanolone [endoplasmic reticulum] + H2O [cytosol] → ADP [cytosol] + etiocholanolone [cytosol] + H+ [cytosol] + Pi [cytosol]
   Evidence: PMID 15290871 Closed in the default model.

3739. Transport of 3Alpha-Hydroxy-5Beta-Androstan-17-One, Extracellular
   ATP [cytosol] + etiocholanolone [cytosol] + H2O [cytosol] → ADP [cytosol] + etiocholanolone [extracellular] + H+ [cytosol] + Pi [cytosol]
   Genes: ABCB1
   Evidence: PMID 15290871

3740. Transport of Pristanoyl Coenzyme A, Peroxisomal
   Pristanoyl Coenzyme A [peroxisome] ⇌ Pristanoyl Coenzyme A [cytosol]

3741. Transport of Pristanoylcoa from Cytosol to Peroxisomes.
   ATP [cytosol] + H2O [cytosol] + Pristanoyl Coenzyme A [cytosol] → ADP [cytosol] + H+ [cytosol] + Pi [cytosol] + Pristanoyl Coenzyme A [peroxisome]
   Genes: ABCD3
   Evidence: PMID 11356164 Closed in the default model.

3742. Phosphatidylserine Flippase
   ATP [cytosol] + H2O [cytosol] + PS-LD pool [extracellular] → ADP [cytosol] + H+ [cytosol] + Pi [cytosol] + PS-LD pool [cytosol]
   Genes: ATP8A1 or ATP10A
   Evidence: PMID 10198212, 10856717, 11353404 Closed in the default model.

3743. Phosphatidylserine Flippase
   ATP [cytosol] + H2O [cytosol] + PS-LD pool [cytosol] → ADP [cytosol] + H+ [cytosol] + Pi [cytosol] + PS-LD pool [mitochondria]
   Genes: ATP8A1 or ATP10A
   Evidence: PMID 10198212, 10856717, 11353404

3744. Transport of Phosphatidylserine, EC 2.7.8.8
   PS-LD pool [extracellular] ⇌ PS-LD pool [cytosol]

3745. Phosphatidylserine Transport by ABCa1
   ATP [cytosol] + H2O [cytosol] + PS-LD pool [cytosol] → ADP [cytosol] + H+ [cytosol] + Pi [cytosol] + PS-LD pool [extracellular]
   Genes: ABCA1 Closed in the default model.

3746. Cholesterol Ester Transporter
   cholesterol-ester pool [extracellular] ⇌ cholesterol-ester pool [cytosol]
   Evidence: PMID 12840657

3747. Transport of Cholesterol Ester
   cholesterol-ester pool [cytosol] → cholesterol-ester pool [extracellular] Closed in the default model.

3748. Free Diffusion
   HCO3- [cytosol] → HCO3- [mitochondria]
   Evidence: PMID 911815 Closed in the default model.

3749. Release of B12 by SIMPle Diffusion
   cobamide-coenzyme [cytosol] → cobamide-coenzyme [extracellular] Closed in the default model.

3750. Transport of Adenosylcobalamin into the Intestine
   cobamide-coenzyme [extracellular] → cobamide-coenzyme [cytosol]
   Genes: CUBN and CBLIF and AMN
   Evidence: PMID 19832808 Closed in the default model.

3751. Transport of Glycylproline by the Apical Pept1 Amino Acid Transporters
   H+ [extracellular] + Glycylproline [extracellular] → H+ [cytosol] + Glycylproline [cytosol]
   Genes: SLC15A1
   Evidence: PMID 7858848, 14965252, 14977407, 10330047 Closed in the default model.

3752. Transport of Glycylproline
   Glycylproline [cytosol] ⇌ Glycylproline [extracellular]
   Evidence: PMID 24870542

3753. Transport of Leucylleucine by the Apical Pept1 Amino Acid Transporters
   H+ [extracellular] + Leucylleucine [extracellular] → H+ [cytosol] + Leucylleucine [cytosol]
   Genes: SLC15A1
   Evidence: PMID 7858848, 14965252, 14977407, 10330047 Closed in the default model.

3754. Transport of Leucylleucine, Reversible
   Leucylleucine [cytosol] ⇌ Leucylleucine [extracellular]
   Evidence: PMID 24870542

3755. Transport of Prolylglycine by the Apical Pept1 Amino Acid Transporters
   H+ [extracellular] + L-Prolinylglycine [extracellular] → H+ [cytosol] + L-Prolinylglycine [cytosol]
   Genes: SLC15A1
   Evidence: PMID 7858848, 14965252, 14977407, 10330047

3756. Transport of Prolylglycine
   L-Prolinylglycine [cytosol] → L-Prolinylglycine [extracellular]
   Evidence: PMID 24870542 Closed in the default model.

3757. Vitamin Transport by ABCa4
   ATP [cytosol] + H2O [cytosol] + retinal [extracellular] → ADP [cytosol] + H+ [cytosol] + Pi [cytosol] + retinal [cytosol]
   Genes: ABCA4 Closed in the default model.

3758. Transport of Retinal
   retinal [cytosol] ⇌ retinal [extracellular]
   Evidence: PMID 24870542

3759. Transport of O-Propanoylcarnitine
   Na+ [cytosol] + O-propanoylcarnitine [cytosol] → Na+ [extracellular] + O-propanoylcarnitine [extracellular]
   Genes: SLC22A5

3760. Transport of O-Propanoylcarnitine
   O-propanoylcarnitine [extracellular] → O-propanoylcarnitine [cytosol] Closed in the default model.

3761. Transport of O-Propanoylcarnitine, Sodium Symport
   O-propanoylcarnitine [cytosol] → O-propanoylcarnitine [extracellular] Closed in the default model.

3762. Transport of 6Z,9Z-Octadecadienoylcarnitine
   (6Z,9Z)-octadecadienoylcarnitine [cytosol] + Na+ [cytosol] → Na+ [extracellular] + (6Z,9Z)-octadecadienoylcarnitine [extracellular]
   Genes: SLC22A5 Closed in the default model.

3763. Transport of 6Z,9Z-Octadecadienoylcarnitine
   (6Z,9Z)-octadecadienoylcarnitine [extracellular] ⇌ (6Z,9Z)-octadecadienoylcarnitine [cytosol]

3764. Transport of L-Oleoylcarnitine
   Na+ [cytosol] + octadecenoylcarnitine(5) [cytosol] → Na+ [extracellular] + octadecenoylcarnitine(5) [extracellular]
   Genes: SLC22A5 Closed in the default model.

3765. Transport of L-Oleoylcarnitine
   octadecenoylcarnitine(5) [extracellular] ⇌ octadecenoylcarnitine(5) [cytosol]

3766. Transport of O-Octadecanoyl-R-Carnitine
   Na+ [cytosol] + stearoylcarnitine [cytosol] → Na+ [extracellular] + stearoylcarnitine [extracellular]
   Genes: SLC22A5 Closed in the default model.

3767. Transport of O-Octadecanoyl-R-Carnitine
   stearoylcarnitine [extracellular] ⇌ stearoylcarnitine [cytosol]

3768. Transport of Palmitoleoyl-Carnitine
   Na+ [cytosol] + palmitoleoyl-carnitine [cytosol] → Na+ [extracellular] + palmitoleoyl-carnitine [extracellular]
   Genes: SLC22A5 Closed in the default model.

3769. Transport of Palmitoleoyl-Carnitine
   palmitoleoyl-carnitine [extracellular] → palmitoleoyl-carnitine [cytosol] Closed in the default model.

3770. Transport of Elaidic Carnitine, Sodium Symport, EC 3.1.1.4
   (9E)-octadecenoylcarnitine [cytosol] + Na+ [cytosol] → Na+ [extracellular] + (9E)-octadecenoylcarnitine [extracellular] Closed in the default model.

3771. Transport of Elaidic Carnitine
   (9E)-octadecenoylcarnitine [extracellular] ⇌ (9E)-octadecenoylcarnitine [cytosol]

3772. Transport of Elaidic Carnitine by Diffusion
   (9E)-octadecenoylcarnitine [cytosol] → (9E)-octadecenoylcarnitine [extracellular] Closed in the default model.

3773. Transport of Tetradecanoyl Carnitine, Sodium Symport, EC 3.1.1.4
   Na+ [cytosol] + tetradecenoylcarnitine(5) [cytosol] → Na+ [extracellular] + tetradecenoylcarnitine(5) [extracellular] Closed in the default model.

3774. Transport of Tetradecanoyl Carnitine
   tetradecenoylcarnitine(5) [extracellular] ⇌ tetradecenoylcarnitine(5) [cytosol]

3775. Transport of 12-Hydroperoxyeicosa-5, 8, 10, 14-Tetraenoate, by FATP, EC 3.1.1.4
   12(S)-HPETE [cytosol] + ATP [cytosol] + H2O [cytosol] → 12(S)-HPETE [extracellular] + ADP [cytosol] + H+ [cytosol] + Pi [cytosol]
   Evidence: PMID 9831619, 5555776, 23104810 Closed in the default model.

3776. Transport of 12-Hydroperoxyeicosa-5, 8, 10, 14-Tetraenoate, by Diffusion
   12(S)-HPETE [extracellular] → 12(S)-HPETE [cytosol]
   Evidence: PMID 17494091, 17164132, 8593700

3777. Transport of 15(S)-HPETE, Active Transport, EC 3.1.1.4
   15(S)-HPETE [cytosol] + ATP [cytosol] + H2O [cytosol] → ADP [cytosol] + H+ [cytosol] + Pi [cytosol] + 15(S)-HPETE [extracellular]
   Evidence: PMID 23104810 Closed in the default model.

3778. Transport of 15(S)-HPETE, Diffusion
   15(S)-HPETE [extracellular] → 15(S)-HPETE [cytosol]
   Evidence: PMID 17494091, 17164132, 8593700

3779. Transport of 5-Amino-4-Oxopentanoate, Proton Symport, EC 3.1.1.4
   5-aminolevulinate [cytosol] + 2 H+ [cytosol] ⇌ 2 H+ [extracellular] + 5-aminolevulinate [extracellular]
   Evidence: PMID 11752223

3780. 5-Aminolevulinate Transport in via Proton Symport
   H+ [extracellular] + 5-aminolevulinate [extracellular] → 5-aminolevulinate [cytosol] + H+ [cytosol]
   Evidence: PMID 21749716 Closed in the default model.

3781. Transport of 11, 12-EET, FATP
   11,12-EET [cytosol] + ATP [cytosol] + H2O [cytosol] → ADP [cytosol] + H+ [cytosol] + Pi [cytosol] + 11,12-EET [extracellular]
   Evidence: PMID 23104810 Closed in the default model.

3782. Transport of 11, 12-EET, Diffusion
   11,12-EET [extracellular] → 11,12-EET [cytosol]
   Evidence: PMID 17494091, 17164132, 8593700

3783. Transport of 14, 15-EET, Active Transport
   14,15-EET [cytosol] + ATP [cytosol] + H2O [cytosol] → ADP [cytosol] + H+ [cytosol] + Pi [cytosol] + 14,15-EET [extracellular]
   Evidence: PMID 9831619, 5555776, 23104810 Closed in the default model.

3784. Transport of 14, 15-EET, Diffusion
   14,15-EET [extracellular] → 14,15-EET [cytosol]
   Evidence: PMID 17494091, 17164132, 8593700

3785. Transport of 12S-HHT, FATP
   12(S)-HHT [cytosol] + ATP [cytosol] + H2O [cytosol] → ADP [cytosol] + H+ [cytosol] + Pi [cytosol] + 12(S)-HHT [extracellular]
   Evidence: PMID 24653705, 9831619, 5555776, 23104810

3786. Transport of 12S-HHT by Diffusion
   12(S)-HHT [extracellular] → 12(S)-HHT [cytosol]
   Evidence: PMID 17494091, 17164132, 8593700 Closed in the default model.

3787. Transport of 15-Hydroxy- (8Z, 11Z, 13E)-Eicosatrienoate, Active Transport
   15(S)-HETrE [cytosol] + ATP [cytosol] + H2O [cytosol] → ADP [cytosol] + H+ [cytosol] + Pi [cytosol] + 15(S)-HETrE [extracellular]
   Evidence: PMID 24653705, 9831619, 5555776, 23104810

3788. Transport of 15-Hydroxy- (8Z, 11Z, 13E)-Eicosatrienoate, Active
   ATP [cytosol] + H2O [cytosol] + 15(S)-HETrE [extracellular] → 15(S)-HETrE [cytosol] + ADP [cytosol] + H+ [cytosol] + Pi [cytosol]
   Genes: SLC27A5 or SLC27A6 or SLC27A1 or SLC27A2 or SLC27A3 or SLC27A4
   Evidence: PMID 16868315, 17901542, 16357361, 17495600 Closed in the default model.

3789. Transport of 15(S)-HEPE, Active Transport
   15(S)-HEPE [cytosol] + ATP [cytosol] + H2O [cytosol] → ADP [cytosol] + H+ [cytosol] + Pi [cytosol] + 15(S)-HEPE [extracellular]
   Evidence: PMID 24653705, 9831619, 5555776, 23104810 Closed in the default model.

3790. Transport of 15(S)-HEPE, Diffusion
   15(S)-HEPE [extracellular] → 15(S)-HEPE [cytosol]
   Evidence: PMID 17494091, 17164132, 8593700

3791. Transport of 14, 15-DIHETE, Active Transport
   14,15-DiHETE [cytosol] + ATP [cytosol] + H2O [cytosol] → ADP [cytosol] + H+ [cytosol] + Pi [cytosol] + 14,15-DiHETE [extracellular]
   Evidence: PMID 24653705, 9831619, 5555776, 23104810 Closed in the default model.

3792. Transport of 14, 15-DIHETE, Diffusion
   14,15-DiHETE [extracellular] → 14,15-DiHETE [cytosol]
   Evidence: PMID 17494091, 17164132, 8593700

3793. Malonate Transport, Antiport with Chloride
   chloride [extracellular] + malonate [cytosol] → chloride [cytosol] + malonate [extracellular]
   Evidence: PMID 3627105 Closed in the default model.

3794. Transport of L-Cysteate, Taurine Transport System
   chloride [extracellular] + 2 Na+ [extracellular] + L-cysteate [extracellular] → chloride [cytosol] + L-cysteate [cytosol] + 2 Na+ [cytosol]
   Evidence: PMID 4716833 Closed in the default model.

3795. Transport of L-Cysteate, Diffusion
   L-cysteate [cytosol] → L-cysteate [mitochondria] Closed in the default model.

3796. Secretion of P-Cresol Sulfate
   P-Cresol Sulfate [cytosol] → P-Cresol Sulfate [extracellular]
   Evidence: PMID 21343587 Closed in the default model.

3797. Uptake of P-Cresol Sulfate
   P-Cresol Sulfate [extracellular] → P-Cresol Sulfate [cytosol]
   Evidence: PMID 21343587 Closed in the default model.

3798. 3-Hydroxycinnamic Acid Uptake
   3-Hydroxycinnamic Acid [extracellular] → 3-Hydroxycinnamic Acid [cytosol]
   Evidence: PMID 12904817 Closed in the default model.

3799. 3-Hydroxycinanmic Acid Secretion
   3-Hydroxycinnamic Acid [cytosol] → 3-Hydroxycinnamic Acid [extracellular]
   Evidence: PMID 12904817 Closed in the default model.

Subsystem: Transport reactions